Diffusion in an organism or community that the file does not name
Subsystem of P1_B11 (Mvgnu/glyclact), a genome-scale metabolic model of an organism or community that the file does not name. It holds 1 reaction.
The model file names no subsystems; reactions are grouped by the subsystem or pathway that their identifiers have in BiGG, VMH, KEGG or MetaCyc, so a group may be only a fragment of its pathway.

Boundary reactions, extracellular space, both ways: Bicarbonate.